A KEGG organism pathway
Organism: Glaesserella parasuis SH03 (Prokaryotes > Bacteria > other Gammaproteobacteria > Glaesserella)
Projected from a reference pathway through KEGG orthologs, so not all of it need apply to this organism.

## Interactions and regulation (reference wiring, genes placed by orthology)
* Maltose activates malE.
* D-Ribose activates JL26_10105 [rbsB]/JL26_09635 [rbsB].
* D-Galactose activates JL26_03650 [mglB].
* Dipeptide activates JL26_01530 [dppA]/JL26_05600 [dppA]/JL26_11370 [dppA].

## Genes
* malE (JL26_04845): sugar ABC transporter substrate-binding protein [K10108]
* JL26_10105: LacI family transcriptional regulator [K10439]
* JL26_09635: D-ribose transporter subunit RbsB [K10439]
* JL26_03650: sugar ABC transporter substrate-binding protein [K10540]
* JL26_01530: peptide transporter [K12368]
* JL26_05600: peptide transporter [K12368]
* JL26_11370: peptide transporter [K12368]

Name of this pathway: Bacterial chemotaxis - Glaesserella parasuis SH03
KEGG pathway hpas02030
Class: Cellular Processes > Cell motility
